Folate biosynthesis in Gardnerella vaginalis
Subsystem of 2702.488 (emmamglass/bacterialvaginosis_interactions), a genome-scale metabolic model of Gardnerella vaginalis. It holds 8 reactions and 5 genes.
The model file names no subsystems; reactions are grouped by the subsystem or pathway that their identifiers have in BiGG, VMH, KEGG or MetaCyc, so a group may be only a fragment of its pathway.
Gene identifiers with a prefix, such as gvh:HMPREF9231_1112, appear to be sequence matches in KEGG and can belong to other species.

1. Dihydroneopterin Aldolase (rxn30368_c), EC 4.1.2.25
   Dihydroneopterin <-> Glycolaldehyde + 6-hydroxymethyl dihydropterin  (cytosol)
   Genes: gvh:HMPREF9231_1112

2. 2-amino-4-hydroxy-6-hydroxymethyldihydropteridine diphosphokinase (rxn30396_c), EC 2.7.6.3
   6-hydroxymethyl dihydropterin + ATP <-> 2-Amino-4-hydroxy-6-hydroxymethyl-7-8-dihydropteridinediphosphate + AMP + 2 H+  (cytosol)
   Genes: gvh:HMPREF9231_1112

3. Aminodeoxychorismate Synthase (rxn20499_c), EC 2.6.1.85
   L-Glutamine + Chorismate <-> ADC + L-Glutamate  (cytosol)
   Genes: rha:RHA1_ro06665 or hco:LOKO_02855

4. 7,8-dihydrofolate synthetase (rxn19488_c), EC 6.3.2.12, 6.3.2.17
   Dihydropteroate + ATP + L-Glutamate -> Dihydrofolate + ADP + Phosphate + H+  (cytosol)
   Genes: gvg:HMPREF0421_21186

5. Gtp 8,9-Hydrolase (rxn00302_c), EC 3.5.4.16
   H2O + GTP -> Formamidopyrimidine nucleoside triphosphate + H+  (cytosol)
   Genes: ful:C4N20_06915

6. Formamidopyrimidine Nucleoside Triphosphate Amidohydrolase (rxn03419_c), EC 3.5.4.16
   H2O + Formamidopyrimidine nucleoside triphosphate <-> 2,5-Diaminopyrimidine nucleoside triphosphate + Formate + H+  (cytosol)
   Genes: ful:C4N20_06915

7. 2,5-Diaminopyrimidine Nucleoside Triphosphate Mutase (rxn03421_c), EC 3.5.4.16
   2,5-Diaminopyrimidine nucleoside triphosphate <-> 2,5-Diamino-6-(5'-triphosphoryl-3',4'-trihydroxy-2'-oxopentyl)- amino-4-oxopyrimidine  (cytosol)
   Genes: ful:C4N20_06915

8. 2-Amino-4-Hydroxy-6-(Erythro-1,2,3-Trihydroxypropyl) Dihydropteridine Triphosphate Hydrolase (rxn03174_c), EC 3.5.4.16
   2,5-Diamino-6-(5'-triphosphoryl-3',4'-trihydroxy-2'-oxopentyl)- amino-4-oxopyrimidine -> 7,8-Dihydroneopterin 3'-triphosphate + H2O  (cytosol)
   Genes: ful:C4N20_06915

Genes: gvh:HMPREF9231_1112, gvg:HMPREF0421_21186, rha:RHA1_ro06665, hco:LOKO_02855, ful:C4N20_06915